One subsystem of Path2Models BMID000000140929, a genome-scale metabolic model of Desulfotomaculum reducens (strain MI-1): 44 reactions and 10 genes.
The model assigns no subsystems; reactions are grouped by the KEGG pathway of their KEGG reaction, so a group may be only a fragment of its pathway. Arrows are two-way because the pipeline did not curate directions.

1. Hexadecanoyl-[acyl-carrier protein]:malonyl-CoA C-acyltransferase(decarboxylating, oxoacyl- and enoyl-reducing), EC 1.3.1.9, 2.3.1.86
   H(+) + NADH(2-) + trans-Hexadec-2-enoyl-[acp] <=> NAD(+) + palmitoyl-[acyl-carrier protein]  (intracellular)
   Genes: Dred_2074
   KEGG R04969

2. R07762, EC 2.3.1.179, 2.3.1.199, 2.3.1.41
   CO(2) + 3-Oxostearoyl-[acp] + holo-[acyl-carrier protein] <=> carboxyacetyl-[acyl-carrier protein] + palmitoyl-[acyl-carrier protein]  (intracellular)
   Genes: Dred_2070
   KEGG R07762

3. Hexadecanoyl-[acyl-carrier protein:malonyl-CoA C-acyltransferase(decarboxylating, oxoacyl- and enoyl-reducing and thioester-hydrolysing), EC 1.3.1.10, 2.3.1.85
   H(+) + trans-Hexadec-2-enoyl-[acp] + NADPH <=> NADP(+) + palmitoyl-[acyl-carrier protein]  (intracellular)
   Genes: Dred_2074
   KEGG R04970

4. R07763, EC 1.1.1.100
   H(+) + 3-Oxostearoyl-[acp] + NADPH <=> 3-Hydroxyoctadecanoyl-[acp] + NADP(+)  (intracellular)
   Genes: Dred_2072
   KEGG R07763

5. R07764, EC 4.2.1.134
   H2O + (2E)-Octadecenoyl-[acp] <=> 3-Hydroxyoctadecanoyl-[acp]  (intracellular)
   Genes: Dred_3103
   KEGG R07764

6. (3R)-3-Hydroxypalmitoyl-[acyl-carrier-protein]:NADP+ oxidoreductase, EC 1.1.1.100, 2.3.1.85, 2.3.1.86
   H(+) + 3-oxopalmitoyl-[acyl-carrier protein] + NADPH <=> (3R)-3-Hydroxypalmitoyl-[acyl-carrier protein] + NADP(+)  (intracellular)
   Genes: Dred_2072
   KEGG R04543

7. (3R)-3-Hydroxypalmitoyl-[acyl-carrier-protein] hydro-lyase, EC 2.3.1.85, 2.3.1.86, 4.2.1.59, 4.2.1.61
   H2O + trans-Hexadec-2-enoyl-[acp] <=> (3R)-3-Hydroxypalmitoyl-[acyl-carrier protein]  (intracellular)
   Genes: Dred_3103
   KEGG R04544

8. (3R)-3-Hydroxytetradecanoyl-[acyl-carrier-protein]:NADP+ oxidoreductase, EC 1.1.1.100, 2.3.1.85, 2.3.1.86
   H(+) + 3-Oxotetradecanoyl-[acp] + NADPH <=> (3R)-3-Hydroxytetradecanoyl-[acyl-carrier protein] + NADP(+)  (intracellular)
   Genes: Dred_2072
   KEGG R04566

9. (3R)-3-Hydroxypalmitoyl-[acyl-carrier-protein] hydro-lyase, EC 2.3.1.85, 2.3.1.86, 4.2.1.59, 4.2.1.61
   H2O + trans-Tetradec-2-enoyl-[acp] <=> (3R)-3-Hydroxytetradecanoyl-[acyl-carrier protein]  (intracellular)
   Genes: Dred_3103
   KEGG R04568

10. (3R)-3-Hydroxydodecanoyl-[acyl-carrier-protein]:NADP+ oxidoreductase, EC 1.1.1.100, 2.3.1.85, 2.3.1.86
   H(+) + 3-Oxododecanoyl-[acp] + NADPH <=> (R)-3-Hydroxydodecanoyl-[acp] + NADP(+)  (intracellular)
   Genes: Dred_2072
   KEGG R04964

11. (3R)-3-Hydroxybutanoyl-[acyl-carrier-protein] hydro-lyase, EC 2.3.1.85, 2.3.1.86, 4.2.1.58, 4.2.1.59, 4.2.1.60, 4.2.1.61
   H2O + trans-Dodec-2-enoyl-[acp] <=> (R)-3-Hydroxydodecanoyl-[acp]  (intracellular)
   Genes: Dred_3103
   KEGG R04965

12. (3R)-3-Hydroxydecanoyl-[acyl-carrier-protein]:NADP+ oxidoreductase, EC 1.1.1.100, 2.3.1.85, 2.3.1.86
   H(+) + 3-Oxodecanoyl-[acp] + NADPH <=> (3R)-3-Hydroxydecanoyl-[acyl-carrier protein] + NADP(+)  (intracellular)
   Genes: Dred_2072
   KEGG R04534

13. (3R)-3-Hydroxybutanoyl-[acyl-carrier-protein] hydro-lyase, EC 2.3.1.85, 2.3.1.86, 4.2.1.58, 4.2.1.59, 4.2.1.60, 4.2.1.61
   H2O + trans-Dec-2-enoyl-[acp] <=> (3R)-3-Hydroxydecanoyl-[acyl-carrier protein]  (intracellular)
   Genes: Dred_3103
   KEGG R04535

14. (3R)-3-Hydroxyoctanoyl-[acyl-carrier-protein]:NADP+ oxidoreductase, EC 1.1.1.100, 2.3.1.85, 2.3.1.86
   H(+) + 3-Oxooctanoyl-[acp] + NADPH <=> (3R)-3-Hydroxyoctanoyl-[acyl-carrier protein] + NADP(+)  (intracellular)
   Genes: Dred_2072
   KEGG R04536

15. (3R)-3-Hydroxybutanoyl-[acyl-carrier-protein] hydro-lyase, EC 2.3.1.85, 2.3.1.86, 4.2.1.58, 4.2.1.59, 4.2.1.61
   H2O + trans-Oct-2-enoyl-[acp] <=> (3R)-3-Hydroxyoctanoyl-[acyl-carrier protein]  (intracellular)
   Genes: Dred_3103
   KEGG R04537

16. (3R)-3-Hydroxyhexanoyl-[acyl-carrier-protein]:NADP+ oxidoreductase, EC 1.1.1.100, 2.3.1.85, 2.3.1.86
   H(+) + 3-Oxohexanoyl-[acp] + NADPH <=> (R)-3-Hydroxyhexanoyl-[acp] + NADP(+)  (intracellular)
   Genes: Dred_2072
   KEGG R04953

17. (3R)-3-Hydroxybutanoyl-[acyl-carrier-protein] hydro-lyase, EC 2.3.1.85, 2.3.1.86, 4.2.1.58, 4.2.1.59
   H2O + trans-Hex-2-enoyl-[acp] <=> (R)-3-Hydroxyhexanoyl-[acp]  (intracellular)
   Genes: Dred_3103
   KEGG R04954

18. (3R)-3-Hydroxybutanoyl-[acyl-carrier protein]:NADP+ oxidoreductase, EC 1.1.1.100, 2.3.1.85, 2.3.1.86
   H(+) + acetoacetyl-[acyl-carrier protein] + NADPH <=> NADP(+) + (3R)-3-Hydroxybutanoyl-[acyl-carrier protein]  (intracellular)
   Genes: Dred_2072
   KEGG R04533

19. (3R)-3-Hydroxybutanoyl-[acyl-carrier-protein] hydro-lyase, EC 4.2.1.58, 4.2.1.59
   H2O + But-2-enoyl-[acyl-carrier protein] <=> (3R)-3-Hydroxybutanoyl-[acyl-carrier protein]  (intracellular)
   Genes: Dred_3103
   KEGG R04428

20. Tetradecanoyl-[acyl-carrier protein]:malonyl-CoA C-acyltransferase(decarboxylating, oxoacyl- and enoyl-reducing and thioester-hydrolysing), EC 1.3.1.10, 2.3.1.85
   H(+) + trans-Tetradec-2-enoyl-[acp] + NADPH <=> NADP(+) + myristoyl-[acyl-carrier protein]  (intracellular)
   Genes: Dred_2074
   KEGG R04967

21. Tetradecanoyl-[acyl-carrier protein]:malonyl-CoA C-acyltransferase(decarboxylating, oxoacyl- and enoyl-reducing), EC 1.3.1.9, 2.3.1.86
   H(+) + NADH(2-) + trans-Tetradec-2-enoyl-[acp] <=> myristoyl-[acyl-carrier protein] + NAD(+)  (intracellular)
   Genes: Dred_2074
   KEGG R04966

22. Tetradecanoyl-[acyl-carrier protein]:malonyl-[acyl-carrier-protein] C-acyltransferase (decarboxylating), EC 2.3.1.179, 2.3.1.180, 2.3.1.41, 2.3.1.85, 2.3.1.86
   CO(2) + 3-oxopalmitoyl-[acyl-carrier protein] + holo-[acyl-carrier protein] <=> carboxyacetyl-[acyl-carrier protein] + myristoyl-[acyl-carrier protein]  (intracellular)
   Genes: Dred_2070
   KEGG R04968

23. Acyl-[acyl-carrier-protein]:malonyl-[acyl-carrier-protein] C-acyltransferase (decarboxylating), EC 2.3.1.179, 2.3.1.180, 2.3.1.41, 2.3.1.85, 2.3.1.86
   acetyl-[acyl-carrier protein] + carboxyacetyl-[acyl-carrier protein] <=> acetoacetyl-[acyl-carrier protein] + CO(2) + holo-[acyl-carrier protein]  (intracellular)
   Genes: Dred_2075 or Dred_2070
   KEGG R04355

24. acetyl-CoA:[acyl-carrier-protein] S-acetyltransferase, EC 2.3.1.179, 2.3.1.180, 2.3.1.38, 2.3.1.41, 2.3.1.85, 2.3.1.86
   CoA + acetyl-[acyl-carrier protein] <=> acetyl-CoA(4-) + holo-[acyl-carrier protein]  (intracellular)
   Genes: Dred_2075
   KEGG R01624

25. dodecanoyl-[acyl-carrier-protein]:malonyl-[acyl-carrier-protein] C-acyltransferase (decarboxylating), EC 2.3.1.179, 2.3.1.180, 2.3.1.41, 2.3.1.85, 2.3.1.86
   CO(2) + 3-Oxotetradecanoyl-[acp] + holo-[acyl-carrier protein] <=> carboxyacetyl-[acyl-carrier protein] + a dodecanoyl-[acp]  (intracellular)
   Genes: Dred_2070
   KEGG R04726

26. Dodecanoyl-[acyl-carrier protein]:malonyl-CoA C-acyltransferase(decarboxylating, oxoacyl- and enoyl-reducing), EC 1.3.1.9, 2.3.1.86
   H(+) + NADH(2-) + trans-Dodec-2-enoyl-[acp] <=> a dodecanoyl-[acp] + NAD(+)  (intracellular)
   Genes: Dred_2074
   KEGG R04724

27. Dodecanoyl-[acyl-carrier protein]: malonyl-CoA C-acyltransferase(decarboxylating, oxoacyl- and enoyl-reducing and thioester-hydrolysing), EC 1.3.1.10, 2.3.1.85
   H(+) + trans-Dodec-2-enoyl-[acp] + NADPH <=> NADP(+) + a dodecanoyl-[acp]  (intracellular)
   Genes: Dred_2074
   KEGG R04725

28. Dodecanoyl-[acyl-carrier-protein] hydrolase, EC 3.1.2.14, 3.1.2.21
   H2O + a dodecanoyl-[acp] <=> H(+) + laurate + holo-[acyl-carrier protein]  (intracellular)
   KEGG R04014

29. Decanoyl-[acyl-carrier protein]:malonyl-[acyl-carrier-protein] C-acyltransferase (decarboxylating), EC 2.3.1.179, 2.3.1.180, 2.3.1.41, 2.3.1.85, 2.3.1.86
   CO(2) + 3-Oxododecanoyl-[acp] + holo-[acyl-carrier protein] <=> decanoyl-[acyl-carrier protein] + carboxyacetyl-[acyl-carrier protein]  (intracellular)
   Genes: Dred_2070
   KEGG R04963

30. Decanoyl-[acyl-carrier protein]:malonyl-CoA C-acyltransferase(decarboxylating, oxoacyl- and enoyl-reducing), EC 1.3.1.9, 2.3.1.86
   H(+) + NADH(2-) + trans-Dec-2-enoyl-[acp] <=> decanoyl-[acyl-carrier protein] + NAD(+)  (intracellular)
   Genes: Dred_2074
   KEGG R04961

31. Decanoyl-[acyl-carrier protein]:malonyl-CoA C-acyltransferase(decarboxylating, oxoacyl- and enoyl-reducing and thioester-hydrolysing), EC 1.3.1.10, 2.3.1.85
   H(+) + trans-Dec-2-enoyl-[acp] + NADPH <=> decanoyl-[acyl-carrier protein] + NADP(+)  (intracellular)
   Genes: Dred_2074
   KEGG R04962

32. Octanoyl-[acyl-carrier protein]:malonyl-CoA C-acyltransferase(decarboxylating, oxoacyl- and enoyl-reducing and thioester-hydrolysing), EC 1.3.1.10, 2.3.1.85
   H(+) + trans-Oct-2-enoyl-[acp] + NADPH <=> NADP(+) + octanoyl-[acyl-carrier protein]  (intracellular)
   Genes: Dred_2074
   KEGG R04959

33. Hexanoyl-[acyl-carrier protein]:oxoacyl- and enoyl-reducing and thioester-hydrolysing), EC 1.3.1.10, 2.3.1.85
   H(+) + trans-Hex-2-enoyl-[acp] + NADPH <=> Hexanoyl-[acp] + NADP(+)  (intracellular)
   Genes: Dred_2074
   KEGG R04956

34. Hexanoyl-[acyl-carrier protein]:malonyl-CoA C-acyltransferase(decarboxylating, oxoacyl- and enoyl-reducing), EC 1.3.1.9, 2.3.1.86
   H(+) + NADH(2-) + trans-Hex-2-enoyl-[acp] <=> Hexanoyl-[acp] + NAD(+)  (intracellular)
   Genes: Dred_2074
   KEGG R04955

35. hexanoyl-[acyl-carrier protein]:malonyl-[acyl-carrier-protein] C-acyltransferase (decarboxylating), EC 2.3.1.179, 2.3.1.180, 2.3.1.41, 2.3.1.85, 2.3.1.86
   CO(2) + 3-Oxooctanoyl-[acp] + holo-[acyl-carrier protein] <=> carboxyacetyl-[acyl-carrier protein] + Hexanoyl-[acp]  (intracellular)
   Genes: Dred_2070
   KEGG R04957

36. Octanoyl-[acyl-carrier protein]:malonyl-[acyl-carrier-protein] C-acyltransferase (decarboxylating), EC 2.3.1.179, 2.3.1.180, 2.3.1.41, 2.3.1.85, 2.3.1.86
   CO(2) + 3-Oxodecanoyl-[acp] + holo-[acyl-carrier protein] <=> carboxyacetyl-[acyl-carrier protein] + octanoyl-[acyl-carrier protein]  (intracellular)
   Genes: Dred_2070
   KEGG R04960

37. butyryl-[acyl-carrier protein]:malonyl-[acyl-carrier-protein] C-acyltransferase (decarboxylating), EC 2.3.1.179, 2.3.1.180, 2.3.1.41, 2.3.1.85, 2.3.1.86
   CO(2) + 3-Oxohexanoyl-[acp] + holo-[acyl-carrier protein] <=> carboxyacetyl-[acyl-carrier protein] + Butyryl-[acp]  (intracellular)
   Genes: Dred_2070
   KEGG R04952

38. Butyryl-[acyl-carrier protein]:malonyl-CoA C-acyltransferase(decarboxylating, oxoacyl- and enoyl-reducing), EC 1.3.1.9, 2.3.1.86
   H(+) + NADH(2-) + But-2-enoyl-[acyl-carrier protein] <=> Butyryl-[acp] + NAD(+)  (intracellular)
   Genes: Dred_2074
   KEGG R04429

39. Butyryl-[acyl-carrier protein]:malonyl-CoA C-acyltransferase(decarboxylating, oxoacyl- and enoyl-reducing and thioester-hydrolysing), EC 1.3.1.10
   H(+) + But-2-enoyl-[acyl-carrier protein] + NADPH <=> Butyryl-[acp] + NADP(+)  (intracellular)
   Genes: Dred_2074
   KEGG R04430

40. Octanoyl-[acyl-carrier protein]:malonyl-CoA C-acyltransferase(decarboxylating, oxoacyl- and enoyl-reducing), EC 1.3.1.9, 2.3.1.86
   H(+) + NADH(2-) + trans-Oct-2-enoyl-[acp] <=> NAD(+) + octanoyl-[acyl-carrier protein]  (intracellular)
   Genes: Dred_2074
   KEGG R04958

41. R07765, EC 1.3.1.93
   H(+) + NADH(2-) + (2E)-Octadecenoyl-[acp] <=> Octadecanoyl-[acyl-carrier protein] + NAD(+)  (intracellular)
   Genes: Dred_2074
   KEGG R07765

42. Malonyl-CoA:[acyl-carrier-protein] S-malonyltransferase, EC 2.3.1.0, 2.3.1.39, 2.3.1.85, 2.3.1.86
   CoA + carboxyacetyl-[acyl-carrier protein] <=> malonyl-CoA(5-) + holo-[acyl-carrier protein]  (intracellular)
   Genes: Dred_2073
   KEGG R01626

43. Acetyl-CoA:carbon-dioxide ligase (ADP-forming), EC 6.4.1.2
   H(+) + malonyl-CoA(5-) + ADP + phosphate <=> acetyl-CoA(4-) + ATP + bicarbonate  (intracellular)
   Genes: Dred_1065 or Dred_2314 or Dred_2315
   KEGG R00742

44. Palmitate:CoA ligase (AMP-forming), EC 6.2.1.12, 6.2.1.3
   diphosphate(3-) + AMP + palmitoyl-CoA <=> palmitate + CoA + ATP  (intracellular)
   Genes: Dred_2963
   KEGG R01280

Genes: Dred_2074, Dred_3103, Dred_2070, Dred_2072, Dred_2075, Dred_2073, Dred_2963, Dred_1065, Dred_2314, Dred_2315

Subsystem: Fatty acid biosynthesis